Purine and Pyrimidine Biosynthesis in Methanopyrus kandleri AV19
Subsystem of No description (dengxiao01/model_contorl), a genome-scale metabolic model of Methanopyrus kandleri AV19. It holds 8 reactions and 10 genes.
The model file names no subsystems; reactions are grouped by the subsystem or pathway that their identifiers have in BiGG, VMH, KEGG or MetaCyc, so a group may be only a fragment of its pathway.

1. mnxr188247, EC 2.1.2.3, 3.5.4.10
   IMP + H2O ⇌ 5-formamido-1-(5-phospho-D-ribosyl)imidazole-4-carboxamide  (generic compartment 1)
   Genes: purO;MK0087
   Rhea 18445, 18446; KEGG R01127; MetaNetX MNXR188247

2. mnxr188600, EC 2.4.2.10
   orotidine 5'-phosphate + diphosphate ⇌ 5-phospho-alpha-D-ribose 1-diphosphate + orotate  (generic compartment 1)
   Genes: pyrE;MK1072
   Rhea 10380, 10381; KEGG R01870; MetaNetX MNXR188600

3. mnxr192558, EC 2.1.3.2
   L-aspartate + carbamoyl phosphate ⇌ H(+) + N-carbamoyl-L-aspartate + phosphate  (generic compartment 1)
   Genes: pyrB;MK1480
   Rhea 20013, 20014; KEGG R01397; MetaNetX MNXR192558

4. mnxr97428, EC 3.5.2.3
   H(+) + N-carbamoyl-L-aspartate ⇌ (S)-dihydroorotate + H2O  (generic compartment 1)
   Genes: pyrC;MK0530
   Rhea 24296, 24297; KEGG R01993; MetaNetX MNXR97428

5. mnxr108734, EC 6.3.3.1
   2-formamido-N(1)-(5-O-phospho-beta-D-ribosyl)acetamidine + ATP ⇌ 5-amino-1-(5-phospho-beta-D-ribosyl)imidazole + H(+) + ADP + phosphate  (generic compartment 1)
   Genes: purM;MK1226
   Rhea 23032, 23033; KEGG R04208; MetaNetX MNXR108734

6. mnxr165854, EC 6.3.5.3
   N(2)-formyl-N(1)-(5-phospho-beta-D-ribosyl)glycinamide + L-glutamine + ATP + H2O ⇌ 2-formamido-N(1)-(5-O-phospho-beta-D-ribosyl)acetamidine + H(+) + ADP + L-glutamate + phosphate  (generic compartment 1)
   Genes: purL;purL_2;MK0497 or purQ;MK0790
   Rhea 17129, 17130; KEGG R04463; MetaNetX MNXR165854

7. mnxr188149, EC 6.3.5.2
   GMP + diphosphate + 2 H(+) + AMP + L-glutamate ⇌ XMP + L-glutamine + ATP + H2O  (generic compartment 1)
   Genes: guaAA;guaA_2;MK0551 or guaAB;guaA_1;MK0363
   Rhea 11680, 11681; KEGG R01231; MetaNetX MNXR188149

8. mnxr190850, EC 6.3.4.2
   UTP + L-glutamine + ATP + H2O ⇌ CTP + 2 H(+) + ADP + L-glutamate + phosphate  (generic compartment 1)
   Genes: pyrG;MK0205
   Rhea 26426, 26427; KEGG R00573; MetaNetX MNXR190850

Genes: purM;MK1226, purL;purL_2;MK0497, purQ;MK0790, guaAA;guaA_2;MK0551, guaAB;guaA_1;MK0363, purO;MK0087, pyrE;MK1072, pyrG;MK0205, pyrB;MK1480, pyrC;MK0530